Heme synthesis in an organism or community that the file does not name
Subsystem of Brevinema_sp_MAG_01_testmultiplegenomes (TheMEMOLab/SalmonMicrobialGenomeAtlas_SMGA), a genome-scale metabolic model of an organism or community that the file does not name. It holds 3 reactions.

1. Porphobilinogen Synthase, EC 4.2.1.24
   2 5-Amino-4-oxopentanoate -> 2 H2O + H+ + Porphobilinogen  (cytosol)

2. Hydroxymethylbilane Synthase, EC 2.5.1.61, 4.3.1.8
   H2O + 4 Porphobilinogen -> Hydroxymethylbilane + 4 Ammonium  (cytosol)

3. Uroporphyrinogen-Iii Synthase, EC 4.2.1.75
   Hydroxymethylbilane -> H2O + Uroporphyrinogen III  (cytosol)